Amino Acid Metabolism in an organism or community that the file does not name
Subsystem of SRR9274614.asm1 (Gibbons-Lab/2021_microbiome_course_data), a genome-scale metabolic model of an organism or community that the file does not name. It holds 41 reactions and 23 genes.
The model file names no subsystems; reactions are grouped by the subsystem or pathway that their identifiers have in BiGG, VMH, KEGG or MetaCyc, so a group may be only a fragment of its pathway.

1. 2-Acetolactate methylmutase
   (S)-2-Acetolactate → 2-Oxo-3-hydroxyisovalerate  (cytosol)
   Genes: k141_133_90

2. (R)-2,3-Dihydroxy-3-methylbutanoate:NADP+ oxidoreductase
   (R)-2,3-Dihydroxy-3-methylbutanoate + NADP+ ⇌ 2-Oxo-3-hydroxyisovalerate + H+ + NADPH  (cytosol)
   Genes: k141_133_90

3. 2 methylbutanal dehydrogenase acid forming
   2 methylbutyraldehyde + H2O + NAD+ ⇌ 2 methyl butanoic acid + 2 H+ + NADH  (cytosol)

4. Acetolactate synthase, EC 2.2.1.6
   (S)-2-Acetolactate + Thiamine diphosphate ⇌ Hydroxy ethyl Thiamin diphosphate + Pyruvate  (cytosol)

5. O3-Acetyl-L-serine acetate-lyase (adding hydrogen sulfide)
   O-Acetyl-L-serine + Reduced thioredoxin + Thiosulfate → Acetate + L-Cysteine + Sulfite + Oxidized thioredoxin + H+  (cytosol)
   Genes: k141_133_510

6. Aspartate transaminase
   2-Oxoglutarate + L-Cysteine → L-Glutamate + Mercaptopyruvate  (cytosol)
   Genes: k141_133_263

7. Aminopeptidase
   Ala L glu L + H2O ⇌ L-Alanine + L-Glutamate  (cytosol)
   Genes: k141_42_100

8. L-alanine dehydrogenase, EC 1.4.1.1
   L-Alanine + H2O + NAD+ → H+ + NADH + Ammonium + Pyruvate  (cytosol)
   Genes: k141_111_91

9. Aminopeptidase
   Ala L asp L + H2O ⇌ L-Alanine + L-Aspartate  (cytosol)
   Genes: k141_42_100

10. Aminopeptidase
   H2O + H+ + Met L ala L C8H16N2O3S ⇌ L-Alanine + L-Methionine  (cytosol)
   Genes: k141_42_100

11. Aminopeptidase
   Gly asp L + H2O ⇌ L-Aspartate + Glycine  (cytosol)
   Genes: k141_42_100

12. Argininosuccinate synthase, reversible
   L-Aspartate + ATP + L-Citrulline → AMP + N(omega)-(L-Arginino)succinate + Diphosphate + H+  (cytosol)
   Genes: k141_90_32

13. Aminopeptidase
   Gly asn L + H2O ⇌ L-Asparagine + Glycine  (cytosol)
   Genes: k141_42_100

14. Aminopeptidase
   Gly glu L + H2O ⇌ L-Glutamate + Glycine  (cytosol)
   Genes: k141_42_100

15. Ornithine transacetylase, EC 2.3.1.35
   N2-Acetyl-L-ornithine + L-Glutamate ⇌ N-Acetyl-L-glutamate + Ornithine  (cytosol)
   Genes: k141_90_27

16. Ornithine carbamoyltransferase
   Carbamoyl phosphate + Ornithine ⇌ L-Citrulline + H+ + Phosphate  (cytosol)
   Genes: k141_90_30

17. Aminopeptidase
   Gly pro L C7H12N2O3 + H2O → Glycine + H+ + L-Proline  (cytosol)
   Genes: k141_42_100

18. Aminopeptidase
   H2O + Proline-histidine-glutamine tripeptide → L-Glutamate + L-Histidine + L-Proline  (cytosol)
   Genes: k141_42_100

19. Aminopeptidase
   H2O + Serine-glutamine-glycine tripeptide → L-Glutamate + Glycine + L-Serine  (cytosol)
   Genes: k141_42_100

20. Carbamoyl-phosphate synthase (glutamine-hydrolysing)
   2 ATP + L-Glutamine + H2O + Bicarbonate → 2 ADP + Carbamoyl phosphate + L-Glutamate + 2 H+ + Phosphate  (cytosol)
   Genes: k141_73_7 and k141_73_8

21. Chorismate synthase
   5-O-(1-Carboxyvinyl)-3-phosphoshikimate → Chorismate + Phosphate  (cytosol)
   Genes: k141_111_112

22. Cystathionine gamma-lyase
   O-Acetyl-L-serine + L-Homocysteine → Acetate + L-Cystathionine + H+  (cytosol)
   Genes: k141_133_511

23. 3-dehydroquinate synthase
   2-Dehydro-3-deoxy-D-arabino-heptonate 7-phosphate → 3-Dehydroquinate + Phosphate  (cytosol)
   Genes: k141_111_111

24. Homoserine kinase
   ATP + L-Homoserine → ADP + O-Phospho-L-homoserine + H+  (cytosol)
   Genes: k141_37_25

25. 3-isopropylmalate dehydrogenase
   3-Carboxy-2-hydroxy-4-methylpentanoate + NAD+ → (2S)-2-isopropyl-3-oxosuccinate + H+ + NADH  (cytosol)
   Genes: k141_41_19

26. (2S)-2-isopropyl-3-oxosuccinate decarboxylation (spontaneous)
   (2S)-2-isopropyl-3-oxosuccinate + H+ → 4-Methyl-2-oxopentanoate + CO2  (cytosol)

27. L-Histidinol NAD oxidoreductase
   L-Histidinol + NAD+ → H+ + L-Histidinal + NADH  (cytosol)
   Genes: k141_42_151

28. L-Histidinal NAD oxidoreductase
   H2O + L-Histidinal + NAD+ → 2 H+ + L-Histidine + NADH  (cytosol)
   Genes: k141_42_151

29. 5-methyltetrahydropteroyltriglutamate methyltransferase
   S-Adenosyl-L-homocysteine + H+ + 5 Methyltetrahydropteroyltri L glutamate C25H36N8O12 ⇌ S-Adenosyl-L-methionine + Tetrahydropteroyltri L glutamate C24H34N8O12  (cytosol)
   Genes: k141_111_57

30. Pyridoxal-5-phosphate synthase
   Glyceraldehyde 3-phosphate + L-Glutamine + Alpha-D-Ribose 5-phosphate → L-Glutamate + 3 H2O + H+ + Phosphate + Pyridoxal 5'-phosphate  (cytosol)
   Genes: k141_37_16 and k141_37_17

31. Pyridoxal-5-phosphate synthase
   Glyceraldehyde 3-phosphate + L-Glutamine + D-Ribulose 5-phosphate → L-Glutamate + 3 H2O + H+ + Phosphate + Pyridoxal 5'-phosphate  (cytosol)
   Genes: k141_37_16 and k141_37_17

32. Phosphoribosyl-ATP pyrophosphatase
   H2O + 1-(5-Phosphoribosyl)-ATP → Diphosphate + 1-(5-Phosphoribosyl)-AMP + H+  (cytosol)
   Genes: k141_111_24

33. 2 oxobutanoyl coa phosphotransacetylation
   2-Methylbutanoyl-CoA + Phosphate → 2 methylbutanoyl p + CoA  (cytosol)
   Genes: k141_111_129

34. 2 methylbutanoyl p acyl kinase
   2 methylbutanoyl p + ADP → 2 methyl butanoic acid + ATP  (cytosol)
   Genes: k141_111_128

35. Isovaleryl coa phosphotransacetylation
   Isovaleryl-CoA + Phosphate → CoA + Isovaleryl phosphate  (cytosol)
   Genes: k141_111_129

36. Isovaleryl p acyl kinase
   ADP + Isovaleryl phosphate → 3 methylbutanoic acid + ATP  (cytosol)
   Genes: k141_111_128

37. Isobutyryl phosphotransacetylase
   Isobutyryl-CoA + Phosphate → CoA + Isobutyryl phosphate  (cytosol)
   Genes: k141_111_129

38. Isobutyryl p acyl kinase
   ADP + Isobutyryl phosphate → 2 methylpropanoic acid + ATP  (cytosol)
   Genes: k141_111_128

39. 2 methylpropanoic acid transport H symport
   2 methylpropanoic acid [cytosol] + H+ [cytosol] ⇌ 2 methylpropanoic acid [extracellular space] + H+ [extracellular space]

40. Phospho-threonine phosphatase
   H2O + L-Threonine O-3-phosphate ⇌ Phosphate + L-Threonine  (cytosol)
   Genes: k141_133_51

41. Phenylpyruvate oxidation chemical
   O2 + Phenylpyruvate → Benzaldehyde + H+ + Oxalate  (cytosol)